ecModel_batch (SysBioChalmers/EnzymeConstrained_humanModels): Beta oxidation of unsaturated fatty acids (n-7) (peroxisomal)
Organism: Homo sapiens
12 reactions and 9 genes.

1. (arm) (arm_HMR_3356)
   (13Z)-eicosenoyl-CoA + O2 => pmet_HMR_3356  (peroxisome)
   Genes: ACOX3 or ACOX1

2. (No1) (HMR_3356No1)
   12.8601 prot_O15254 [extracellular] + pmet_HMR_3356 [peroxisome] => H2O2 [peroxisome] + trans,cis-2,13-eicosadienoyl-CoA [peroxisome]
   Genes: ACOX3

3. (No1) (HMR_3357No1)
   H2O [peroxisome] + trans,cis-2,13-eicosadienoyl-CoA [peroxisome] + 1.5288e-07 prot_P40939 [extracellular] + 1.5288e-07 prot_Q08426 [extracellular] + 1.5288e-07 prot_O75521 [extracellular] + 1.5288e-07 prot_P42126 [extracellular] => 3(S)-hydroxy-13-cis-eicosenoyl-CoA [peroxisome]
   Genes: HADHA and EHHADH and ECI1 and ECI2

4. (No1) (HMR_3358No1)
   3(S)-hydroxy-13-cis-eicosenoyl-CoA [peroxisome] + NAD+ [peroxisome] + 1.5288e-07 prot_Q08426 [extracellular] + 1.5288e-07 prot_P09110 [extracellular] + 1.5288e-07 prot_P51659 [extracellular] => 3-oxo-13-cis-eicosenoyl-CoA [peroxisome] + H+ [peroxisome] + NADH [peroxisome]
   Genes: ACAA1 and EHHADH and HSD17B4

5. (No1) (HMR_3359No1)
   3-oxo-13-cis-eicosenoyl-CoA [peroxisome] + CoA [peroxisome] + 1.8769e-05 prot_P09110 [extracellular] + 1.8769e-05 prot_Q9ULV0 [extracellular] => acetyl-CoA [peroxisome] + cis-vaccenoyl-CoA [peroxisome]
   Genes: ACAA1 and MYO5B

6. (arm) (arm_HMR_3360)
   cis-vaccenoyl-CoA + O2 => pmet_HMR_3360  (peroxisome)
   Genes: ACOX3 or ACOX1

7. (No1) (HMR_3360No1)
   12.8601 prot_O15254 [extracellular] + pmet_HMR_3360 [peroxisome] => H2O2 [peroxisome] + trans,cis-octadeca-2,11-dienoyl-CoA [peroxisome]
   Genes: ACOX3

8. (No1) (HMR_3361No1)
   H2O [peroxisome] + trans,cis-octadeca-2,11-dienoyl-CoA [peroxisome] + 1.5288e-07 prot_P40939 [extracellular] + 1.5288e-07 prot_Q08426 [extracellular] + 1.5288e-07 prot_O75521 [extracellular] + 1.5288e-07 prot_P42126 [extracellular] => (S)-3-hydroxy-11-cis-octadecenoyl-CoA [peroxisome]
   Genes: HADHA and EHHADH and ECI1 and ECI2

9. (No1) (HMR_3362No1)
   (S)-3-hydroxy-11-cis-octadecenoyl-CoA [peroxisome] + NAD+ [peroxisome] + 1.5288e-07 prot_Q08426 [extracellular] + 1.5288e-07 prot_P09110 [extracellular] + 1.5288e-07 prot_P51659 [extracellular] => 3-oxo-11-cis-octadecenoyl-CoA [peroxisome] + H+ [peroxisome] + NADH [peroxisome]
   Genes: ACAA1 and EHHADH and HSD17B4

10. (No1) (HMR_3363No1)
   3-oxo-11-cis-octadecenoyl-CoA [peroxisome] + CoA [peroxisome] + 1.8769e-05 prot_P09110 [extracellular] + 1.8769e-05 prot_Q9ULV0 [extracellular] => acetyl-CoA [peroxisome] + palmitoleoyl-CoA [peroxisome]
   Genes: ACAA1 and MYO5B

11. (No2) (HMR_3360No2)
   12.8601 prot_Q15067 [extracellular] + pmet_HMR_3360 [peroxisome] => H2O2 [peroxisome] + trans,cis-octadeca-2,11-dienoyl-CoA [peroxisome]
   Genes: ACOX1

12. (No2) (HMR_3356No2)
   12.8601 prot_Q15067 [extracellular] + pmet_HMR_3356 [peroxisome] => H2O2 [peroxisome] + trans,cis-2,13-eicosadienoyl-CoA [peroxisome]
   Genes: ACOX1